bin44.mdl (vicru93/Community-scale-metabolic-modelling-in-AD): genome-scale metabolic model of an organism or community that the file does not name
File bin44.mdl.xml in the GitHub repository vicru93/Community-scale-metabolic-modelling-in-AD.

The model has 463 reactions, 521 metabolites and 219 genes. Metabolites by compartment: cytosol 467, extracellular space 54.
The model file names no subsystems; reactions are grouped by the subsystem or pathway that their identifiers have in BiGG, VMH, KEGG or MetaCyc, so a group may be only a fragment of its pathway.

Subsystems (reactions, genes):
- Exchange and demand reactions: 55, 0
- Reactions with no subsystem: 49, 126
- Transport: 27, 3
- Glycerophospholipid metabolism: 24, 8
- Pyrimidine metabolism: 22, 13
- Purine metabolism: 22, 4
- Porphyrin and chlorophyll metabolism: 15, 0
- Lipopolysaccharide biosynthesis: 12, 0
- Glycine, serine and threonine metabolism: 10, 4
- Ubiquinone and other terpenoid-quinone biosynthesis: 10, 2
- Arginine and proline metabolism: 10, 0
- Histidine metabolism: 10, 0
- Lysine biosynthesis: 9, 6
- Terpenoid backbone biosynthesis: 9, 2
- Cysteine and methionine metabolism: 8, 6
- Glycolysis / Gluconeogenesis: 8, 8
- Transport, Inner Membrane: 8, 0
- Inorganic Ion Transport and Metabolism: 7, 3
- Alanine, aspartate and glutamate metabolism: 7, 5
- One carbon pool by folate: 7, 6
- Fatty acid elongation: 7, 0
- Peptidoglycan biosynthesis: 6, 8
- Murein Recycling: 6, 6
- Valine, leucine and isoleucine biosynthesis: 6, 0
- Nicotinate and nicotinamide metabolism: 6, 0
- Pentose phosphate pathway: 5, 4
- Amino sugar and nucleotide sugar metabolism: 5, 8
- Pyruvate metabolism: 5, 2
- Cofactor and Prosthetic Group Biosynthesis: 5, 0
- Nitrogen metabolism: 4, 0
- Transport, extracellular: 4, 0
- Pantothenate and CoA biosynthesis: 4, 0
- D-Alanine metabolism: 3, 4
- D-Glutamine and D-glutamate metabolism: 3, 4
- superpathway of chorismate metabolism: 3, 0
- Synthesis and degradation of ketone bodies: 3, 0
- Citric Acid Cycle: 3, 0
- Murein Biosynthesis: 2, 4
- Glutathione metabolism: 2, 2
- Transport, Vacuolar: 2, 0
- Taurine and hypotaurine metabolism: 2, 0
- Fatty Acid Degradation: 2, 0
- Riboflavin metabolism: 2, 0
- Phenylalanine, tyrosine and tryptophan biosynthesis: 2, 0
- Valine, leucine and isoleucine degradation: 2, 0
- Thiamine metabolism: 2, 0
- Selenoamino acid metabolism: 1, 2
- Galactose metabolism: 1, 4
- rubber biosynthesis: 1, 2
- Glyoxylate and dicarboxylate metabolism: 1, 2
- Starch and sucrose metabolism: 1, 2
- enterobacterial common antigen biosynthesis: 1, 2
- Carbon fixation in photosynthetic organisms: 1, 2
- Phenylalanine metabolism: 1, 2
- thioredoxin pathway: 1, 4
- thiazole component of thiamine diphosphate biosynthesis I: 1, 2
- Transport, Outer Membrane Porin: 1, 0
- Transport, Peroxisomal: 1, 0
- Lysine degradation: 1, 0
- Tryptophan metabolism: 1, 0
- Nucleotide Salvage Pathway: 1, 0
- aminopropanol phosphate biosynthesis II: 1, 0
- L-lysine degradation VII: 1, 0
- Propanoate metabolism: 1, 0
- Transport, Mitochondrial: 1, 0
- superpathway of (Kdo)2-lipid A biosynthesis: 1, 0
- Methane metabolism: 1, 0
- iron reduction and absorption: 1, 0
- Glycerolipid metabolism: 1, 0
- Valine, leucine, and isoleucine metabolism: 1, 0
- L-lysine biosynthesis I: 1, 0
- Teichoic acid biosynthesis: 1, 0
- superpathway of phospholipid biosynthesis I (bacteria): 1, 0
- Alternate Carbon Metabolism: 1, 0
- Fatty acid oxidation: 1, 0
- glycine betaine biosynthesis IV (from glycine): 1, 0
- Fatty Acid Metabolism: 1, 0
- Lipids: 1, 0
- Cysteine Metabolism: 1, 0
- Fatty acid activation: 1, 0
- Citrate cycle (TCA cycle): 1, 0
- Redox Metabolism: 1, 0
- Vitamin B6 metabolism: 1, 0
- Nucleotide Metabolism: 1, 0

Biomass reaction GramNegativeBiomass: 0.0121667 DNA + 0.544167 Protein + 0.191167 mRNA + 0.00160004 CoA + 0.00160004 ACP + 0.00160004 NAD + 0.00160004 NADP + 0.00160004 K+ + 0.00160004 Mg + 0.00160004 fe3 + 0.00160004 Ca2+ + 0.00160004 Cl- + 0.00160004 Co2+ + 0.00160004 Cu2+ + 0.00160004 FAD + 0.00160004 Fe2+ + 0.00160004 Mn2+ + 0.00160004 Sulfate + 0.00160004 Zn2+ + 0.00160004 Pyridoxal phosphate + 0.00160004 Riboflavin + 0.00160004 S-Adenosyl-L-methionine + 0.00160004 10-Formyltetrahydrofolate + 0.00160004 Tetrahydrofolate + 0.00160004 5-Methyltetrahydrofolate + 0.00160004 GSH + 0.00160004 Heme + 0.00160004 Siroheme + 0.00160004 Spermidine + 0.00160004 Putrescine + 0.00160004 TPP + 0.00160004 Ubiquinone-8 + 0.00160004 2-Demethylmenaquinone 8 + 0.00160004 Menaquinone 8 + 0.00160004 Calomide + 0.0248035 Stearoylcardiolipin (B. subtilis) + 0.0248035 Phosphatidylglycerol dioctadecanoyl + 0.0248035 phosphatidylethanolamine dioctadecanoyl + 0.0320793 Lauroyl-KDO2-lipid IV(A) + 0.0320793 Bactoprenyl diphosphate + 0.0320793 Peptidoglycan polymer (n subunits) + 40 ATP + 40 H2O => 0.00160004 apo-ACP + 39.9984 Phosphate + 0.00160004 Dimethylbenzimidazole + 0.00160004 Cobinamide + 0.0320793 Peptidoglycan polymer (n-1 subunits) + 40 ADP + 40 H+ + Biomass